One subsystem of Model Exported from COBRA Toolbox (sybirg/S12_gem), a genome-scale metabolic model of an organism or community that the file does not name: 5 reactions and 5 genes.

1. CDP reductase
   CDP + Red-Thioredoxin => dCDP + Ox-Thioredoxin + H2O  (unknownCompartment1)
   Genes: RPPX_RS03265

2. dCDP kinase
   ATP + dCDP => ADP + dCTP  (unknownCompartment1)
   Genes: RPPX_RS04865 or RPPX_RS15250

3. dTMP synthase;thymidylate synthase;5,10-methylenetetrahydrofolate:dUMP C-methyltransferase
   dUMP + (-)CH2H4folate => DIHYDROFOLATE-GLU-N + dTMP  (unknownCompartment1)
   Genes: RPPX_RS10795

4. thymidylate kinase;dTMP kinase
   ATP + dTMP => ADP + dTDP  (unknownCompartment1)
   Genes: RPPX_RS17065

5. dTDP kinase
   ATP + dTDP => ADP + dTTP  (unknownCompartment1)
   Genes: RPPX_RS04865 or RPPX_RS15250

Genes: RPPX_RS17065, RPPX_RS04865, RPPX_RS15250, RPPX_RS03265, RPPX_RS10795

Subsystem: pyrimidine deoxyribonucleotides de novo biosynthesis IV